ROS detoxification in Staphylococcus aureus M0831
Subsystem of AGORA2 Staphylococcus aureus M0831, a genome-scale metabolic model of Staphylococcus aureus M0831, version 2.01. It holds 3 reactions and 8 genes.

reaction | equation | compartment | EC | gene rule | PMID
SPODM: Superoxide Dismutase | 2 H+ + 2 superoxide -> Hydrogen peroxide + O2 | cytosol | 1.15.1.1 | (B464_RS16395 or B464_RS09335) or (B464_RS16395 or B464_RS09335) | -
THIORDXi: hydrogen peroxide reductase (thioredoxin) | Hydrogen peroxide + Reduced thioredoxin -> 2 H2O + Oxidized thioredoxin | cytosol | 1.11.1.7 | B464_RS11505 or B464_RS06690 or B464_RS14830 or B464_RS05010 or B464_RS04970 | -
r0010: Hydrogen-Peroxide:Hydrogen-Peroxide Oxidoreductase Ec:1.11.1.6 | 2 Hydrogen peroxide -> 2 H2O + O2 | cytosol | 1.11.1.6 | B464_RS07840 | -